One subsystem of Haemophilus influenzae Rd KW20 (ModelSEED/ProjectNotebooks), a genome-scale metabolic model of Haemophilus influenzae Rd KW20: 5 reactions and 4 genes.
The model file names no subsystems; reactions are grouped by the subsystem or pathway that their identifiers have in BiGG, VMH, KEGG or MetaCyc, so a group may be only a fragment of its pathway.

- Glucose-1-phosphate + TTP <-> dTDPglucose + PPi in the cytosol. dTTP:alpha-D-glucose-1-phosphate thymidylyltransferase (EC 2.7.7.24), encoded by GAP.
- dTDPglucose -> H2O + dTDP-4-oxo-6-deoxy-D-glucose in the cytosol. dTDPglucose 4,6-hydro-lyase (EC 4.2.1.46), encoded by peg_841.
- dTDP-4-oxo-6-deoxy-D-glucose <-> dTDP-4-oxo-L-rhamnose in the cytosol. dTDP-4-dehydro-6-deoxy-D-glucose 3,5-epimerase (EC 5.1.3.13), encoded by INITIAL.
- NADP + dTDP-rhamnose <-> NADPH + dTDP-4-oxo-L-rhamnose + H+ in the cytosol. dTDP-6-deoxy-L-mannose:NADP+ 4-oxidoreductase (EC 1.1.1.133), encoded by INITIAL.
- Inositol 3-phosphate + H2O -> Phosphate + H+ + L-Inositol in the cytosol. 1D-myo-Inositol 3-phosphate phosphahydrolase (EC 3.1.3.25), encoded by peg_903.

Genes: GAP, peg_841, peg_903, INITIAL

Subsystem: Streptomycin biosynthesis